EMBL GEMs Corynebacterium pseudodiphtheriticum DSM 44287: Cell Envelope Biosynthesis
Organism: Corynebacterium pseudodiphtheriticum DSM 44287
50 reactions and 30 genes.
The model file names no subsystems; reactions are grouped by the subsystem or pathway that their identifiers have in BiGG, VMH, KEGG or MetaCyc, so a group may be only a fragment of its pathway.

1. D-alanine-D-alanine ligase (reversible), EC 6.3.2.4
   2 D-Alanine + ATP <-> ADP + D-Alanyl-D-alanine + H+ + Phosphate  (cytosol)
   Genes: WP_021353844.1 or WP_035000590.1

2. UDP-N-acetylmuramoyl-L-alanyl-D-glutamyl-meso-2,6-diaminopimeloyl-D-alanyl-D-alanine synthetase, EC 6.3.2.10
   D-Alanyl-D-alanine + ATP + UDP-N-acetylmuramoyl-L-alanyl-D-gamma-glutamyl-meso-2,6-diaminopimelate -> ADP + H+ + Phosphate + UDP-N-acetylmuramoyl-L-alanyl-D-glutamyl-meso-2,6-diaminopimeloyl-D-alanyl-D-alanine  (cytosol)
   Genes: WP_027018306.1

3. Phospho-N-acetylmuramoyl-pentapeptide-transferase (meso-2,6-diaminopimelate), EC 2.7.8.13
   Undecaprenyl phosphate + UDP-N-acetylmuramoyl-L-alanyl-D-glutamyl-meso-2,6-diaminopimeloyl-D-alanyl-D-alanine -> Undecaprenyl-diphospho-N-acetylmuramoyl-L-alanyl-D-glutamyl-meso-2,6-diaminopimeloyl-D-alanyl-D-alanine + UMP  (cytosol)
   Genes: mraY

4. UDP-N-acetylglucosamine-N-acetylmuramyl-(pentapeptide)pyrophosphoryl-undecaprenol N-acetylglucosamine transferase, EC 2.4.1.227
   UDP-N-acetyl-D-glucosamine + Undecaprenyl-diphospho-N-acetylmuramoyl-L-alanyl-D-glutamyl-meso-2,6-diaminopimeloyl-D-alanyl-D-alanine -> H+ + Undecaprenyl-diphospho-N-acetylmuramoyl-(N-acetylglucosamine)-L-ala-D-glu-meso-2,6-diaminopimeloyl-D-ala-D-ala + UDP  (cytosol)
   Genes: WP_035000767.1

5. Fatty-acid-CoA ligase (decanoate transport via vectoral Co-A coupling)
   ATP [cytosol] + CoA [cytosol] + Decanoate (n-C10:0) [periplasm] + H+ [periplasm] -> AMP [cytosol] + Decanoyl-CoA (n-C10:0CoA) [cytosol] + H+ [cytosol] + Diphosphate [cytosol]
   Genes: WP_023018887.1 or WP_027017556.1 or WP_027017746.1 or WP_051619188.1

6. Fatty-acid-CoA ligase (dodecanoate transport via vectoral Co-A coupling)
   ATP [cytosol] + CoA [cytosol] + Dodecanoate (n-C12:0) [periplasm] + H+ [periplasm] -> AMP [cytosol] + Dodecanoyl-CoA (n-C12:0CoA) [cytosol] + H+ [cytosol] + Diphosphate [cytosol]
   Genes: WP_023018887.1 or WP_027017556.1 or WP_027017746.1 or WP_051619188.1

7. Fatty-acid-CoA ligase (tetradecanoate transport via vectoral Co-A coupling)
   ATP [cytosol] + CoA [cytosol] + H+ [periplasm] + Tetradecanoate (n-C14:0) [periplasm] -> AMP [cytosol] + H+ [cytosol] + Diphosphate [cytosol] + Tetradecanoyl-CoA (n-C14:0CoA) [cytosol]
   Genes: WP_023018887.1 or WP_027017556.1 or WP_027017746.1 or WP_051619188.1

8. Fatty-acid-CoA thioesterase (tetradecanoate), EC 3.1.2.2
   H2O + Tetradecanoyl-CoA (n-C14:0CoA) -> CoA + H+ + Tetradecanoate (n-C14:0)  (cytosol)

9. Fatty-acid-CoA ligase (tetradecenoate transport via vectoral Co-A coupling)
   ATP [cytosol] + CoA [cytosol] + H+ [periplasm] + Tetradecenoate (n-C14:1) [periplasm] -> AMP [cytosol] + H+ [cytosol] + Diphosphate [cytosol] + Tetradecenoyl-CoA (n-C14:1CoA) [cytosol]
   Genes: WP_023018887.1 or WP_027017746.1

10. Fatty-acid-CoA thioesterase (tetradecenoate)
   H2O + Tetradecenoyl-CoA (n-C14:1CoA) -> CoA + H+ + Tetradecenoate (n-C14:1)  (cytosol)

11. Fatty-acid-CoA ligase (hexadecanoate transport via vectoral Co-A coupling)
   ATP [cytosol] + CoA [cytosol] + H+ [periplasm] + Hexadecanoate (n-C16:0) [periplasm] -> AMP [cytosol] + H+ [cytosol] + Palmitoyl-CoA (n-C16:0CoA) [cytosol] + Diphosphate [cytosol]
   Genes: WP_023018887.1 or WP_027017556.1 or WP_027017746.1 or WP_051619188.1

12. Fatty-acid-CoA thioesterase (hexadecanoate), EC 3.1.2.22
   H2O + Palmitoyl-CoA (n-C16:0CoA) -> CoA + H+ + Hexadecanoate (n-C16:0)  (cytosol)

13. Acyl-[acyl-carrier-protein] synthetase  (n-C16:0), EC 6.2.1.20
   Acyl carrier protein + ATP + Hexadecanoate (n-C16:0) -> AMP + Palmitoyl-ACP (n-C16:0ACP) + Diphosphate  (cytosol)

14. Fatty-acid-CoA ligase (hexadecenoate transport via vectoral Co-A coupling)
   ATP [cytosol] + CoA [cytosol] + H+ [periplasm] + Hexadecenoate (n-C16:1) [periplasm] -> AMP [cytosol] + H+ [cytosol] + Hexadecenoyl-CoA (n-C16:1CoA) [cytosol] + Diphosphate [cytosol]
   Genes: WP_023018887.1 or WP_027017746.1

15. Fatty-acid-CoA thioesterase (hexadecenoate)
   H2O + Hexadecenoyl-CoA (n-C16:1CoA) -> CoA + H+ + Hexadecenoate (n-C16:1)  (cytosol)

16. Fatty-acid-CoA ligase (octadecanoate transport via vectoral Co-A coupling)
   ATP [cytosol] + CoA [cytosol] + H+ [periplasm] + Octadecanoate (n-C18:0) [periplasm] -> AMP [cytosol] + H+ [cytosol] + Diphosphate [cytosol] + Stearoyl-CoA (n-C18:0CoA) [cytosol]
   Genes: WP_023018887.1 or WP_027017746.1

17. Fatty-acid-CoA thioesterase (octadecanoate), EC 3.1.2.2
   H2O + Stearoyl-CoA (n-C18:0CoA) -> CoA + H+ + Octadecanoate (n-C18:0)  (cytosol)

18. Fatty-acid-CoA ligase (octadecenoate transport via vectoral Co-A coupling)
   ATP [cytosol] + CoA [cytosol] + H+ [periplasm] + Octadecenoate (n-C18:1) [periplasm] -> AMP [cytosol] + H+ [cytosol] + Octadecenoyl-CoA (n-C18:1CoA) [cytosol] + Diphosphate [cytosol]
   Genes: WP_023018887.1 or WP_027017746.1

19. Fatty-acid-CoA thioesterase (octadecenoate)
   H2O + Octadecenoyl-CoA (n-C18:1CoA) -> CoA + H+ + Octadecenoate (n-C18:1)  (cytosol)

20. Fatty-acid-CoA ligase (hexanoate transport via vectoral Co-A coupling)
   ATP [cytosol] + CoA [cytosol] + H+ [periplasm] + Hexanoate (n-C6:0) [periplasm] -> AMP [cytosol] + H+ [cytosol] + Hexanoyl-CoA (n-C6:0CoA) [cytosol] + Diphosphate [cytosol]
   Genes: WP_023018887.1 or WP_027017556.1 or WP_027017746.1 or WP_051619188.1

21. Fatty-acid-CoA ligase (octanoate transport via vectoral Co-A coupling)
   ATP [cytosol] + CoA [cytosol] + H+ [periplasm] + Octanoate (n-C8:0) [periplasm] -> AMP [cytosol] + H+ [cytosol] + Octanoyl-CoA (n-C8:0CoA) [cytosol] + Diphosphate [cytosol]
   Genes: WP_023018887.1 or WP_027017556.1 or WP_027017746.1 or WP_051619188.1

22. Glucosamine-1-phosphate N-acetyltransferase, EC 2.3.1.157
   Acetyl-CoA + D-Glucosamine 1-phosphate -> N-Acetyl-D-glucosamine 1-phosphate + CoA + H+  (cytosol)
   Genes: WP_027017681.1

23. UDP-N-acetylglucosamine diphosphorylase, EC 2.7.7.23
   N-Acetyl-D-glucosamine 1-phosphate + H+ + UTP -> Diphosphate + UDP-N-acetyl-D-glucosamine  (cytosol)
   Genes: WP_027017681.1

24. UDP-N-acetylglucosamine 1-carboxyvinyltransferase, EC 2.5.1.7
   Phosphoenolpyruvate + UDP-N-acetyl-D-glucosamine -> Phosphate + UDP-N-acetyl-3-O-(1-carboxyvinyl)-D-glucosamine  (cytosol)
   Genes: WP_027018055.1

25. UDP-N-acetylenolpyruvoylglucosamine reductase, EC 1.3.1.98
   H+ + NADPH + UDP-N-acetyl-3-O-(1-carboxyvinyl)-D-glucosamine -> NADP+ + UDP-N-acetylmuramate  (cytosol)
   Genes: WP_027017477.1

26. UDP-N-acetylmuramoyl-L-alanine synthetase, EC 6.3.2.8
   L-Alanine + ATP + UDP-N-acetylmuramate -> ADP + H+ + Phosphate + UDP-N-acetylmuramoyl-L-alanine  (cytosol)
   Genes: WP_081820636.1

27. UDP-N-acetylmuramoyl-L-alanyl-D-glutamate synthetase, EC 6.3.2.9
   ATP + D-Glutamate + UDP-N-acetylmuramoyl-L-alanine -> ADP + H+ + Phosphate + UDP-N-acetylmuramoyl-L-alanyl-D-glutamate  (cytosol)
   Genes: WP_027018305.1

28. UDP-N-acetylmuramoyl-L-alanyl-D-glutamyl-meso-2,6-diaminopimelate synthetase, EC 6.3.2.13
   Meso-2,6-Diaminoheptanedioate + ATP + UDP-N-acetylmuramoyl-L-alanyl-D-glutamate -> ADP + H+ + Phosphate + UDP-N-acetylmuramoyl-L-alanyl-D-gamma-glutamyl-meso-2,6-diaminopimelate  (cytosol)
   Genes: WP_027018307.1 or WP_081820541.1

29. Alpha-D-glucose cytidylyltransferase, EC 2.7.7.33
   CTP + D-Glucose 1-phosphate + H+ <-> Diphosphate + CDP-glucose  (cytosol)

30. CDP glucose 4 6 dehydratase, EC 4.2.1.45
   CDP-glucose -> H2O + CDP-4-dehydro-6-deoxy-D-glucose  (cytosol)

31. CDP 4 dehydro 6 deoxyglucose reductase
   H+ + NADH + CDP-4-dehydro-6-deoxy-D-glucose -> H2O + NAD+ + CDP-4-dehydro-3-6-dideoxy-D-glucose  (cytosol)

32. CDP abequose synthase
   H+ + NADH + CDP-4-dehydro-3-6-dideoxy-D-glucose -> NAD+ + CDP-abequose  (cytosol)

33. Glucose-1-phosphate thymidylyltransferase, EC 2.7.7.24
   DTTP + D-Glucose 1-phosphate + H+ -> DTDPglucose + Diphosphate  (cytosol)
   Genes: WP_027017472.1

34. DTDPglucose 4,6-dehydratase, EC 4.2.1.46
   DTDPglucose -> DTDP-4-dehydro-6-deoxy-D-glucose + H2O  (cytosol)
   Genes: WP_021352818.1 or WP_021353164.1

35. DTDP-4-dehydrorhamnose 3,5-epimerase, EC 5.1.3.13
   DTDP-4-dehydro-6-deoxy-D-glucose -> DTDP-4-dehydro-6-deoxy-L-mannose  (cytosol)

36. DTDP-4-dehydrorhamnose reductase, EC 1.1.1.133
   DTDP-4-dehydro-6-deoxy-L-mannose + H+ + NADPH -> DTDP-L-rhamnose + NADP+  (cytosol)
   Genes: WP_027017473.1

37. UTP-glucose-1-phosphate uridylyltransferase (irreversible), EC 2.7.7.9
   D-Glucose 1-phosphate + H+ + UTP -> Diphosphate + UDPglucose  (cytosol)
   Genes: WP_021352801.1

38. UDPglucose 6-dehydrogenase, EC 1.1.1.22
   H2O + 2 NAD+ + UDPglucose -> 3 H+ + 2 NADH + UDP-D-glucuronate  (cytosol)
   Genes: WP_027018253.1

39. Glutamine-fructose-6-phosphate transaminase, EC 2.6.1.16
   D-Fructose 6-phosphate + L-Glutamine -> D-Glucosamine 6-phosphate + L-Glutamate  (cytosol)
   Genes: WP_023018990.1

40. Glutamate racemase, EC 5.1.1.3
   D-Glutamate <-> L-Glutamate  (cytosol)
   Genes: WP_021354064.1

41. Myo-inositol 1-phosphatase, EC 3.1.3.25
   H2O + 1D-myo-Inositol 1-phosphate -> Myo-Inositol + Phosphate  (cytosol)
   Genes: WP_021352593.1 or WP_021353696.1 or WP_051619377.1

42. Murein polymerizing transglycosylase
   2 Undecaprenyl-diphospho-N-acetylmuramoyl-(N-acetylglucosamine)-L-ala-D-glu-meso-2,6-diaminopimeloyl-D-ala-D-ala -> 2 H+ + Two linked disacharide pentapeptide murein units (uncrosslinked, middle of chain) + 2 Undecaprenyl diphosphate  (extracellular space)
   Genes: WP_035000490.1

43. Murein crosslinking transpeptidase 1A:(A2pm->D-ala) (periplasm)
   Two linked disacharide pentapeptide murein units (uncrosslinked, middle of chain) -> D-Alanine + Two disacharide linked murein units, pentapeptide crosslinked tetrapeptide (A2pm->D-ala) (middle of chain)  (extracellular space)
   Genes: WP_035000490.1

44. Murein crosslinking transpeptidase 1B:(A2pm->A2pm) (periplasm)
   Two linked disacharide pentapeptide murein units (uncrosslinked, middle of chain) -> D-Alanyl-D-alanine + Two disacharide linked murein units, pentapeptide corsslinked tripeptide (A2pm->A2pm) (middle of chain)  (extracellular space)
   Genes: WP_035000490.1

45. Murein polymerizing transglycosylase 2 (three linked units)
   Two linked disacharide pentapeptide murein units (uncrosslinked, middle of chain) + Undecaprenyl-diphospho-N-acetylmuramoyl-(N-acetylglucosamine)-L-ala-D-glu-meso-2,6-diaminopimeloyl-D-ala-D-ala -> H+ + Three linked disacharide pentapeptide murein units (uncrosslinked, middle of chain) + Undecaprenyl diphosphate  (extracellular space)
   Genes: WP_035000490.1

46. Murein crosslinking transpeptidase 1A:(A2pm->D-ala) (periplasm)
   Three linked disacharide pentapeptide murein units (uncrosslinked, middle of chain) -> 2 D-Alanine + Three disacharide linked murein units (pentapeptide crosslinked tetrapeptide (A2pm->D-ala) tetrapeptide corsslinked tetrapeptide (A2pm->D-ala)) (middle of chain)  (extracellular space)
   Genes: WP_035000490.1

47. O-antigen Acetyl-Transferase
   Acetyl-CoA + Undecaprenyl diphosphate galactose-rhamnose-mannose-abequose -> CoA + Undecaprenyl diphosphate galactose-rhamnose-mannose-abequose-acetyl  (cytosol)

48. Undecaprenyl-diphosphatase
   H2O + Undecaprenyl diphosphate -> H+ + Phosphate + Undecaprenyl phosphate  (cytosol)
   Genes: WP_027017363.1

49. GDP-mannose phyrophosphatase, EC 3.6.1.21
   GDP-D-mannose + H2O -> GMP + 2 H+ + D-Mannose 1-phosphate  (cytosol)

50. Mannose-1-phosphate guanylyltransferase (GDP), EC 2.7.7.22
   GDP + H+ + D-Mannose 1-phosphate -> GDP-D-mannose + Phosphate  (cytosol)
   Genes: manB